Aminosugar metabolism in Bacteroides sp. 1_1_30
Subsystem of AGORA 1.03 Bacteroides sp. 1_1_30, a genome-scale metabolic model of Bacteroides sp. 1_1_30. It holds 13 reactions and 34 genes.

- N-acetylneuraminate -> N-acetyl-D-mannosamine + pyruvate in the cytosol. N-Acetylneuraminate lyase (EC 4.1.3.3), encoded by 457387.3.peg.355.
- N-acetyl-D-glucosamine <-> N-acetyl-D-mannosamine in the cytosol. N-Acetylglucosamine 2-Epimerase (EC 5.1.3.8), encoded by 457387.3.peg.354 or 457387.3.peg.3674 or 457387.3.peg.3693.
- H2O + UDP-N-acetyl-alpha-D-glucosamine(2-) <-> N-acetyl-D-mannosamine + H+ + UDP in the cytosol. UDP-N-acetyl-D-glucosamine 2-epimerase (Hydrolysis) (EC 3.2.1.183, 5.1.3.14, 5.1.3.7), encoded by 457387.3.peg.3384 or 457387.3.peg.3474.
- N,N-diacetylchitobiose + H2O <-> 2 N-acetyl-D-glucosamine in the cytosol. Hexosaminidase (EC 3.2.1.52), encoded by (457387.3.peg.1297 and 457387.3.peg.1298) or 457387.3.peg.1543 or (457387.3.peg.1671 and 457387.3.peg.4488) or (457387.3.peg.3697 and 457387.3.peg.3699) or 457387.3.peg.4426 or 457387.3.peg.4508 or 457387.3.peg.5025 or 457387.3.peg.5183 or 457387.3.peg.708.
- N-acetyl-D-glucosamine + ATP -> N-acetyl-D-glucosamine 6-phosphate(2-) + ADP + H+ in the cytosol. N-Acetylglucosamine Kinase (EC 2.7.1.59), no gene assigned.
- N-acetyl-D-glucosamine 6-phosphate(2-) + H2O -> acetate + D-Glucosamine 6-phosphate in the cytosol. N-Acetylglucosamine-6-Phosphate Deacetylase (EC 3.5.1.25), encoded by (457387.3.peg.2 and 457387.3.peg.3) or 457387.3.peg.2647.
- D-Glucosamine 6-phosphate + H2O -> D-Fructose 6-phosphate + Ammonium in the cytosol. Glucosamine-6-Phosphate Deaminase (EC 3.5.99.6), encoded by 457387.3.peg.2082 or 457387.3.peg.2646 or 457387.3.peg.2976.
- D-Fructose 6-phosphate + L-glutamine -> D-Glucosamine 6-phosphate + L-glutamate(1-) in the cytosol. Glutamine-Fructose-6-Phosphate Transaminase (EC 2.6.1.16), encoded by 457387.3.peg.662.
- N-Acetyl-D-glucosamine 1-phosphate + H+ + UTP -> Diphosphate + UDP-N-acetyl-alpha-D-glucosamine(2-) in the cytosol. UDP-N-Acetylglucosamine Diphosphorylase (EC 2.7.7.23), encoded by 457387.3.peg.695.
- UDP-N-acetyl-alpha-D-glucosamine(2-) <-> UDP-N-acetyl-D-mannosamine in the cytosol. UDP-N-acetylglucosamine 2-epimerase (EC 5.1.3.14), encoded by 457387.3.peg.3384 or 457387.3.peg.3474.
- UDP-N-acetyl-alpha-D-glucosamine(2-) <-> UDP-N-acetyl-D-galactosamine(2-) in the cytosol. UDP-N-Acetylglucosamine 4-Epimerase (EC 5.1.3.2, 5.1.3.7), encoded by 457387.3.peg.2774 or (457387.3.peg.3024 and 457387.3.peg.3367) or 457387.3.peg.3347 or 457387.3.peg.82.
- (R)-3-Hydroxytetradecanoyl-[acyl-carrier protein] + UDP-N-acetyl-alpha-D-glucosamine(2-) <-> acyl carrier protein + UDP-3-O-(3-hydroxytetradecanoyl)-N-acetylglucosamine in the cytosol. UDP-N-acetylglucosamine acyltransferase (EC 2.3.1.129), encoded by 457387.3.peg.1739 or 457387.3.peg.4872.
- Phosphoenolpyruvate + UDP-N-acetyl-alpha-D-glucosamine(2-) <-> phosphate + UDP-N-acetyl-3-O-(1-carboxyvinyl)-D-glucosamine in the cytosol. UDP-N-acetylglucosamine 1-carboxyvinyltransferase (EC 2.5.1.7), encoded by 457387.3.peg.1317.